A KEGG organism pathway
Organism: Limnohabitans sp. 103DPR2 (Prokaryotes > Bacteria > Betaproteobacteria > Limnohabitans)
Projected from a reference pathway through KEGG orthologs, so not all of it need apply to this organism.

Reaction sequence 1
1) ADP => dADP. dADP + Thioredoxin disulfide + H2O <=> Thioredoxin + ADP (R02017, EC 1.17.4.1). Catalysed by ribonucleoside-diphosphate reductase alpha chain: nrdZ (L103DPR2_02664), nrdA (L103DPR2_02727); ribonucleoside-diphosphate reductase beta chain: nrdB (L103DPR2_02728).
2) dADP <=> dATP. ATP + dADP <=> ADP + dATP (R01137, EC 2.7.4.6). Catalysed by nucleoside-diphosphate kinase: ndk (L103DPR2_01837).
3) New starting compound: GDP => dGDP. dGDP + Thioredoxin disulfide + H2O <=> GDP + Thioredoxin (R02019, EC 1.17.4.1). Catalysed by ribonucleoside-diphosphate reductase alpha chain: nrdZ, nrdA; ribonucleoside-diphosphate reductase beta chain: nrdB.
4) dGDP <=> dGTP. ATP + dGDP <=> ADP + dGTP (R01857, EC 2.7.4.6). Catalysed by nucleoside-diphosphate kinase: ndk.
5) New starting compound: CDP => dCDP. dCDP + Thioredoxin disulfide + H2O <=> Thioredoxin + CDP (R02024, EC 1.17.4.1). Catalysed by ribonucleoside-diphosphate reductase alpha chain: nrdZ, nrdA; ribonucleoside-diphosphate reductase beta chain: nrdB.
6) dCDP <=> dCTP. ATP + dCDP <=> ADP + dCTP (R02326, EC 2.7.4.6). Catalysed by nucleoside-diphosphate kinase: ndk.
7) New starting compound: UDP <=> dUDP. dUDP + Thioredoxin disulfide + H2O <=> Thioredoxin + UDP (R02018, EC 1.17.4.1). Catalysed by ribonucleoside-diphosphate reductase alpha chain: nrdZ, nrdA; ribonucleoside-diphosphate reductase beta chain: nrdB.
8) dUDP <=> dUTP. ATP + dUDP <=> ADP + dUTP (R02331, EC 2.7.4.6). Catalysed by nucleoside-diphosphate kinase: ndk.

Reaction sequence 2
1) UDP <=> dUDP. Reaction R02018 (nrdZ, nrdA, nrdB), as in step 7 of reaction sequence 1.
2) dUDP <=> dUTP. Reaction R02331 (ndk), as in step 8 of reaction sequence 1.
3) dUTP => dUMP. dUTP + H2O <=> dUMP + Diphosphate (R02100, EC 3.6.1.23). Catalysed by dUTP diphosphatase: dut (L103DPR2_01424).
4) dUMP => dTMP. dUMP + 5,10-Methylenetetrahydrofolate <=> Dihydrofolate + dTMP (R02101, EC 2.1.1.45). Catalysed by thymidylate synthase: thyA (L103DPR2_02282).
5) dTMP => dTDP. ATP + dTMP <=> ADP + dTDP (R02094, EC 2.7.4.9). Catalysed by dTMP kinase: tmk (L103DPR2_01783).
6) dTDP <=> dTTP. ATP + dTDP <=> ADP + dTTP (R02093, EC 2.7.4.6). Catalysed by nucleoside-diphosphate kinase: ndk.

Reaction sequence 3
1) IMP => Xanthosine 5'-phosphate. IMP + NAD+ + H2O <=> Xanthosine 5'-phosphate + NADH + H+ (R01130, EC 1.1.1.205). Catalysed by IMP dehydrogenase: guaB (L103DPR2_01768).
2) Xanthosine 5'-phosphate => GMP. ATP + Xanthosine 5'-phosphate + Ammonia <=> AMP + Diphosphate + GMP (R01230, EC 6.3.5.2). Catalysed by GMP synthase (glutamine-hydrolysing): guaA (L103DPR2_01769), L103DPR2_02626. Alternatively: ATP + Xanthosine 5'-phosphate + L-Glutamine + H2O <=> AMP + Diphosphate + GMP + L-Glutamate (R01231, EC 6.3.5.2). Catalysed by GMP synthase (glutamine-hydrolysing): guaA, L103DPR2_02626.
3) GMP <=> GDP. ATP + GMP <=> ADP + GDP (R00332, EC 2.7.4.8). Catalysed by guanylate kinase: gmk (L103DPR2_01115).
4) GDP <=> GTP. ATP + GDP <=> ADP + GTP (R00330, EC 2.7.4.6). Catalysed by nucleoside-diphosphate kinase: ndk.

Reaction sequence 4
1) UMP <=> UDP. ATP + UMP <=> ADP + UDP (R00158, EC 2.7.4.22). Catalysed by uridylate kinase: pyrH (L103DPR2_02055).
2) UDP <=> UTP. ATP + UDP <=> ADP + UTP (R00156, EC 2.7.4.6). Catalysed by nucleoside-diphosphate kinase: ndk.
3) UTP => CTP. ATP + UTP + Ammonia <=> ADP + Orthophosphate + CTP (R00571, EC 6.3.4.2). Catalysed by CTP synthase: pyrG (L103DPR2_01422). Alternatively: ATP + UTP + L-Glutamine + H2O <=> ADP + Orthophosphate + CTP + L-Glutamate (R00573, EC 6.3.4.2). Catalysed by CTP synthase: pyrG.
4) CTP <=> CDP. ATP + CDP <=> ADP + CTP (R00570, EC 2.7.4.6). Catalysed by nucleoside-diphosphate kinase: ndk.

Reaction sequence 5 (genes listed for only part of it)
1) AMP => IMP. Reaction R00181. No gene is listed for this step.
2) IMP => Inosine. IMP + H2O <=> Inosine + Orthophosphate (R01126, EC 3.1.3.5). Catalysed by 5'-nucleotidase: L103DPR2_00648; 5'/3'-nucleotidase: surE (L103DPR2_02118).
3) From the substrate of step 1: AMP => Adenosine. AMP + H2O <=> Adenosine + Orthophosphate (R00183, EC 3.1.3.5). Catalysed by 5'-nucleotidase: L103DPR2_00648; 5'/3'-nucleotidase: surE.
4) Adenosine => Inosine. Adenosine + H2O <=> Inosine + Ammonia (R01560, EC 3.5.4.4). Catalysed by purine-nucleoside/S-methyl-5'-thioadenosine phosphorylase / adenosine deaminase: yfiH (L103DPR2_01572).
5) Inosine <=> Hypoxanthine. Inosine + Orthophosphate <=> Hypoxanthine + alpha-D-Ribose 1-phosphate (R01863, EC 2.4.2.1). Catalysed by purine-nucleoside/S-methyl-5'-thioadenosine phosphorylase / adenosine deaminase: yfiH; purine/pyrimidine-nucleoside phosphorylase: L103DPR2_02342.
6) Hypoxanthine => Xanthine. Hypoxanthine + NAD+ + H2O <=> Xanthine + NADH + H+ (R01768, EC 1.17.1.4). Catalysed by xanthine dehydrogenase small subunit: hcrC (L103DPR2_01156); xanthine dehydrogenase large subunit: xdhA (L103DPR2_01157).
7) Xanthine => Urate. Xanthine + NAD+ + H2O <=> Urate + NADH + H+ (R02103, EC 1.17.1.4). Catalysed by xanthine dehydrogenase small subunit: hcrC; xanthine dehydrogenase large subunit: xdhA.

Reaction sequence 6
1) IMP => N6-(1,2-Dicarboxyethyl)-AMP. GTP + IMP + L-Aspartate <=> GDP + Orthophosphate + N6-(1,2-Dicarboxyethyl)-AMP (R01135, EC 6.3.4.4). Catalysed by adenylosuccinate synthase: purA (L103DPR2_01823).
2) N6-(1,2-Dicarboxyethyl)-AMP => AMP. N6-(1,2-Dicarboxyethyl)-AMP <=> Fumarate + AMP (R01083, EC 4.3.2.2). Catalysed by adenylosuccinate lyase: purB (L103DPR2_00282).
3) AMP <=> ADP. ATP + AMP <=> 2 ADP (R00127, EC 2.7.4.3). Catalysed by adenylate kinase: adk (L103DPR2_01869).
4) ADP <=> ATP. ATP + NDP <=> ADP + Nucleoside triphosphate (R00331, EC 2.7.4.6). Catalysed by nucleoside-diphosphate kinase: ndk.

Reaction sequence 7 (genes listed for only part of it)
1) GMP => Guanosine. GMP + H2O <=> Guanosine + Orthophosphate (R01227, EC 3.1.3.5). Catalysed by 5'-nucleotidase: L103DPR2_00648; 5'/3'-nucleotidase: surE.
2) Guanosine <=> Guanine. Guanosine + Orthophosphate <=> Guanine + alpha-D-Ribose 1-phosphate (R02147, EC 2.4.2.1). Catalysed by purine-nucleoside/S-methyl-5'-thioadenosine phosphorylase / adenosine deaminase: yfiH; purine/pyrimidine-nucleoside phosphorylase: L103DPR2_02342.
3) Guanine => Xanthine. Reaction R01676. No gene is listed for this step.
4) Xanthine => Urate. Reaction R02103 (hcrC, xdhA), as in step 7 of reaction sequence 5.

Further reactions
Adenine <=> AMP. AMP + Diphosphate <=> Adenine + 5-Phospho-alpha-D-ribose 1-diphosphate (R00190, EC 2.4.2.7). Catalysed by adenine phosphoribosyltransferase: apt (L103DPR2_00230).
GMP => IMP. IMP + Ammonia + NADP+ <=> GMP + NADPH + H+ (R01134, EC 1.7.1.7). Catalysed by GMP reductase: guaC (L103DPR2_01182).
dGTP => Deoxyguanosine. dGTP + H2O <=> Deoxyguanosine + Triphosphate (R01856, EC 3.1.5.1). Catalysed by dGTPase: dgt (L103DPR2_00717).
dGMP => Deoxyguanosine. dGMP + H2O <=> Deoxyguanosine + Orthophosphate (R01968, EC 3.1.3.5). Catalysed by 5'-nucleotidase: L103DPR2_00648; 5'/3'-nucleotidase: surE.
dGMP <=> dGDP. ATP + dGMP <=> ADP + dGDP (R02090, EC 2.7.4.8). Catalysed by guanylate kinase: gmk.
Cytosine => Uracil. Cytosine + H2O <=> Uracil + Ammonia (R00974, EC 3.5.4.1). Catalysed by cytosine/creatinine deaminase: codA (L103DPR2_01103).
Uracil => UMP. UMP + Diphosphate <=> Uracil + 5-Phospho-alpha-D-ribose 1-diphosphate (R00966, EC 2.4.2.9). Catalysed by pyrimidine operon attenuation protein / uracil phosphoribosyltransferase: pyrR (L103DPR2_02556).
UMP => Uridine. UMP + H2O <=> Uridine + Orthophosphate (R00963, EC 3.1.3.5). Catalysed by 5'-nucleotidase: L103DPR2_00648; 5'/3'-nucleotidase: surE.
Uridine <=> Uracil. Uridine + Orthophosphate <=> Uracil + alpha-D-Ribose 1-phosphate (R01876, EC 2.4.2.2). Catalysed by purine/pyrimidine-nucleoside phosphorylase: L103DPR2_02342.
CMP => Cytidine. CMP + H2O <=> Cytidine + Orthophosphate (R00511, EC 3.1.3.5). Catalysed by 5'-nucleotidase: L103DPR2_00648; 5'/3'-nucleotidase: surE.
Cytidine <=> Cytosine. Cytidine + Orthophosphate <=> Cytosine + alpha-D-Ribose 1-phosphate (R02296, EC 2.4.2.2). Catalysed by purine/pyrimidine-nucleoside phosphorylase: L103DPR2_02342.
dUMP => dUDP. ATP + dUMP <=> ADP + dUDP (R02098, EC 2.7.4.9). Catalysed by dTMP kinase: tmk.
dUMP => Deoxyuridine. dUMP + H2O <=> Deoxyuridine + Orthophosphate (R02102, EC 3.1.3.5). Catalysed by 5'-nucleotidase: L103DPR2_00648; 5'/3'-nucleotidase: surE.
dCMP => Deoxycytidine. dCMP + H2O <=> Deoxycytidine + Orthophosphate (R01664, EC 3.1.3.5). Catalysed by 5'-nucleotidase: L103DPR2_00648; 5'/3'-nucleotidase: surE.
dCTP => dUTP. dCTP + H2O <=> dUTP + Ammonia (R02325, EC 3.5.4.13). Catalysed by dCTP deaminase: dcd (L103DPR2_01177).
dTMP => Thymidine. dTMP + H2O <=> Thymidine + Orthophosphate (R01569, EC 3.1.3.5). Catalysed by 5'-nucleotidase: L103DPR2_00648; 5'/3'-nucleotidase: surE.
Thymidine <=> Thymine. Thymidine + Orthophosphate <=> Thymine + 2-Deoxy-D-ribose 1-phosphate (R01570, EC 2.4.2.2). Catalysed by purine/pyrimidine-nucleoside phosphorylase: L103DPR2_02342.
dTTP => dTMP. dTTP + H2O <=> dTMP + Diphosphate (R11323, EC 3.6.1.-). Catalysed by nucleoside triphosphate pyrophosphatase: yhdE (L103DPR2_01991).
Adenosine <=> Adenine. Adenosine + Orthophosphate <=> Adenine + alpha-D-Ribose 1-phosphate (R01561, EC 2.4.2.1). Catalysed by purine-nucleoside/S-methyl-5'-thioadenosine phosphorylase / adenosine deaminase: yfiH; purine/pyrimidine-nucleoside phosphorylase: L103DPR2_02342.
Xanthosine 5'-phosphate => Xanthosine. Xanthosine 5'-phosphate + H2O <=> Xanthosine + Orthophosphate (R02719, EC 3.1.3.5). Catalysed by 5'-nucleotidase: L103DPR2_00648; 5'/3'-nucleotidase: surE.
Xanthosine <=> Xanthine. Xanthosine + Orthophosphate <=> Xanthine + alpha-D-Ribose 1-phosphate (R02297, EC 2.4.2.1). Catalysed by purine/pyrimidine-nucleoside phosphorylase: L103DPR2_02342.
UTP => UMP. UTP + H2O <=> UMP + Diphosphate (R00662, EC 3.6.1.-). Catalysed by nucleoside triphosphate pyrophosphatase: yhdE; UTP pyrophosphatase: L103DPR2_02156.
CTP => CMP. CTP + H2O <=> CMP + Diphosphate (R00515, EC 3.6.1.-). Catalysed by nucleoside triphosphate pyrophosphatase: yhdE.
XTP => Xanthosine 5'-phosphate. XTP + H2O <=> Xanthosine 5'-phosphate + Diphosphate (R02720, EC 3.6.1.66). Catalysed by XTP/dITP diphosphohydrolase: rdgB (L103DPR2_01118).
dIDP <=> dITP. ATP + dIDP <=> ADP + dITP (R03530, EC 2.7.4.6). Catalysed by nucleoside-diphosphate kinase: ndk.
dITP => 2'-Deoxyinosine 5'-phosphate. dITP + H2O <=> 2'-Deoxyinosine 5'-phosphate + Diphosphate (R03531, EC 3.6.1.66). Catalysed by XTP/dITP diphosphohydrolase: rdgB.
2'-Deoxyinosine 5'-phosphate => Deoxyinosine. 2'-Deoxyinosine 5'-phosphate + H2O <=> Deoxyinosine + Orthophosphate (R12958, EC 3.1.3.5). Catalysed by 5'-nucleotidase: L103DPR2_00648; 5'/3'-nucleotidase: surE.
IDP <=> ITP. ATP + IDP <=> ADP + ITP (R00722, EC 2.7.4.6). Catalysed by nucleoside-diphosphate kinase: ndk.
dAMP <=> dADP. ATP + dAMP <=> ADP + dADP (R01547, EC 2.7.4.3). Catalysed by adenylate kinase: adk.
dAMP => Deoxyadenosine. dAMP + H2O <=> Deoxyadenosine + Orthophosphate (R02088, EC 3.1.3.5). Catalysed by 5'-nucleotidase: L103DPR2_00648; 5'/3'-nucleotidase: surE.

This pathway is Nucleotide metabolism - Limnohabitans sp. 103DPR2.
KEGG pathway lim01232
Class: Pathway map

Modules complete in this genome
Adenine ribonucleotide biosynthesis, IMP => ADP,ATP (M00049)
Guanine ribonucleotide biosynthesis, IMP => GDP,GTP (M00050)
Pyrimidine ribonucleotide biosynthesis, UMP => UDP/UTP,CDP/CTP (M00052)
Deoxyribonucleotide biosynthesis, ADP/GDP/CDP/UDP => dATP/dGTP/dCTP/dUTP (M00053)
Pyrimidine deoxyribonucleotide biosynthesis, UDP => dTTP (M00938)
Adenine ribonucleotide degradation, AMP => Urate (M00958)
